Cardiolipin Biosynthesis CL(16:0/18:3(6Z,9Z,12Z)/20:3(5Z,8Z,11Z)/20:3(5Z,8Z,11Z)) (SMP0083819, PW084837)

Organism: Caenorhabditis elegans
Category: Metabolic

Summary
Cardiolipin (CL) is an important component of the inner mitochondrial membrane where it constitutes about 20% of the total lipid composition. It is essential for the optimal function of numerous enzymes that are involved in mitochondrial energy metabolism (Wikipedia). Cardiolipin biosynthesis occurs mainly in the mitochondria, but there also exists an alternative synthesis route for CDP-diacylglycerol that takes place in the endoplasmic reticulum. This second route may supplement this pathway. All membrane-localized enzymes are coloured dark green in the image. First, dihydroxyacetone phosphate (or glycerone phosphate) from glycolysis is used by the cytosolic enzyme glycerol-3-phosphate dehydrogenase [NAD(+)] to synthesize sn-glycerol 3-phosphate. Second, the mitochondrial outer membrane enzyme glycerol-3-phosphate acyltransferase esterifies an acyl-group to the sn-1 position of sn-glycerol 3-phosphate to form 1-acyl-sn-glycerol 3-phosphate (lysophosphatidic acid or LPA). Third, the enzyme 1-acyl-sn-glycerol-3-phosphate acyltransferase converts LPA into phosphatidic acid (PA or 1,2-diacyl-sn-glycerol 3-phosphate) by esterifying an acyl-group to the sn-2 position of the glycerol backbone. PA is then transferred to the inner mitochondrial membrane to continue cardiolipin synthesis. Fourth, magnesium-dependent phosphatidate cytidylyltransferase catalyzes the conversion of PA into CDP-diacylglycerol. Fifth, CDP-diacylglycerol--glycerol-3-phosphate 3-phosphatidyltransferase synthesizes phosphatidylglycerophosphate (PGP). Sixth, phosphatidylglycerophosphatase and protein-tyrosine phosphatase dephosphorylates PGP to form phosphatidylglycerol (PG). Last, cardiolipin synthase catalyzes the synthesis of cardiolipin by transferring a phosphatidyl group from a second CDP-diacylglycerol to PG.

Reactions
1. NADH + Dihydroxyacetone phosphate + Hydrogen Ion => NAD + Glycerol 3-phosphate; enzyme: Glycerol-3-phosphate dehydrogenase [NAD(+)], cytoplasmic (gpdh-2)
2. Palmityl-CoA + Glycerol 3-phosphate => Coenzyme A + LPA(16:0/0:0); enzyme: Probable glycerol-3-phosphate acyltransferase, mitochondrial (acl-6)
3. LPA(16:0/0:0) + gamma-Linolenoyl-CoA => Coenzyme A + PA(16:0/18:3(6Z,9Z,12Z)); enzyme: Putative 1-acyl-sn-glycerol-3-phosphate acyltransferase acl-1 (acl-1)
4. Transport: PA(16:0/18:3(6Z,9Z,12Z)) [Mitochondrial Outer Membrane] => PA(16:0/18:3(6Z,9Z,12Z)) [Mitochondrial Inner Membrane]
5. PA(16:0/18:3(6Z,9Z,12Z)) + Cytidine triphosphate => CDP-DG(16:0/18:3(6Z,9Z,12Z)) + Pyrophosphate; enzyme: Phosphatidate cytidylyltransferase (cdgs-1); EC 2.7.7.41
6. CDP-DG(16:0/18:3(6Z,9Z,12Z)) + Glycerol 3-phosphate => Cytidine monophosphate + PGP(16:0/18:3(6Z,9Z,12Z)); enzyme: CDP-diacylglycerol--glycerol-3-phosphate 3-phosphatidyltransferase (pgs-1); EC 2.7.8.5
7. Water + PGP(16:0/18:3(6Z,9Z,12Z)) => PG(16:0/18:3(6Z,9Z,12Z)) + Phosphate; enzyme: Uncharacterized protein (F13D11.3)
8. CDP-DG(20:3(5Z,8Z,11Z)/20:3(5Z,8Z,11Z)) + PG(16:0/18:3(6Z,9Z,12Z)) => Cytidine monophosphate + CL(16:0/18:3(6Z,9Z,12Z)/20:3(5Z,8Z,11Z)/20:3(5Z,8Z,11Z)); enzyme: Probable cardiolipin synthase (CMP-forming) (crls-1)

Linked pathways
Glycolysis via Dihydroxyacetone phosphate

Proteins
Probable glycerol-3-phosphate dehydrogenase 2 (gpdh-2, P34517); Probable cardiolipin synthase (CMP-forming) (crls-1, O01916); Uncharacterized protein (F13D11.3, Q19388); CDP-diacylglycerol--glycerol-3-phosphate 3-phosphatidyltransferase (pgs-1, Q9BL79); Phosphatidate cytidylyltransferase (cdgs-1, P53439); Putative 1-acyl-sn-glycerol-3-phosphate acyltransferase acl-1 (acl-1, Q93841); Probable glycerol-3-phosphate acyltransferase, mitochondrial (acl-6, Q22949)

Metabolites
CDP-DG(16:0/18:3(6Z,9Z,12Z)); CDP-DG(20:3(5Z,8Z,11Z)/20:3(5Z,8Z,11Z)); CL(16:0/18:3(6Z,9Z,12Z)/20:3(5Z,8Z,11Z)/20:3(5Z,8Z,11Z)); Coenzyme A; Cytidine monophosphate; Cytidine triphosphate; Dihydroxyacetone phosphate; Glycerol 3-phosphate; Hydrogen Ion; LPA(16:0/0:0); NAD; NADH; PA(16:0/18:3(6Z,9Z,12Z)); PG(16:0/18:3(6Z,9Z,12Z)); PGP(16:0/18:3(6Z,9Z,12Z)); Palmityl-CoA; Phosphate; Pyrophosphate; Water; gamma-Linolenoyl-CoA